NAD metabolism in Veillonella sp 6 1 27
Subsystem of AGORA2 Veillonella sp 6 1 27, a genome-scale metabolic model of Veillonella sp 6 1 27, version 2.01. It holds 7 reactions and 9 genes.

1. NAD Kinase (NADK), EC 2.7.1.23
   ATP + NAD+ → ADP + H+ + NADP+  (cytosol)
   Genes: 450749.3.peg.310

2. NAD kinase (dTTP) (NADK2), EC 2.7.1.23
   dTTP + NAD+ → dTDP + H+ + NADP+  (cytosol)
   Genes: 450749.3.peg.310

3. nicotinamidase (NNAM), EC 3.5.1.19
   H2O + Nicotinamide → Nicotinate + Ammonium  (cytosol)
   Genes: 450749.3.peg.981

4. NAPRTase (NAPRT), EC 2.4.2.11
   H+ + Nicotinate + 5-Phospho-alpha-D-ribose 1-diphosphate → Nicotinate D-ribonucleotide + Diphosphate  (cytosol)
   Genes: 450749.3.peg.1529

5. Nicotinate-Nucleotide Adenylyltransferase (NNATr), EC 2.7.7.1, 2.7.7.18
   ATP + H+ + Nicotinate D-ribonucleotide → Deamino-NAD+ + Diphosphate  (cytosol)
   Genes: 450749.3.202.peg

6. NAD synthase (nh3) (NADS1), EC 6.3.1.5, 6.3.5.1
   ATP + Deamino-NAD+ + Ammonium → AMP + H+ + NAD+ + Diphosphate  (cytosol)
   Genes: 450749.3.1528.peg

7. Nicotinate-nucleotide dimethylbenzimidazole phosphoribosyltransferase (NNDMBRT), EC 2.4.2.21
   5,6-Dimethylbenzimidazole + Nicotinate D-ribonucleotide → N1-(5-Phospho-alpha-D-ribosyl)-5,6-dimethylbenzimidazole + H+ + Nicotinate  (cytosol)
   Genes: 450749.3.peg.1110 or 450749.3.peg.1131 or (450749.3.peg.1276 and 450749.3.peg.1277)